One subsystem of Model Exported from COBRA Toolbox (emilpaulitz/PCM), a genome-scale metabolic model of an organism or community that the file does not name: 7 reactions and 7 genes.

- Adenosine 5-triphosphate + H+, proton + Sulfate + 5.67206 prot_G00738 -> Diphosphate, Pyrophosphate + Adenosine 5-phosphosulfate in the chloroplast. ATP sulfurylase (EC 2.7.7.4), encoded by ATKyr_1_3G32100.
- Adenosine 5-triphosphate + 3 H+, proton + Adenosine 5-phosphosulfate + 0.165483 prot_Q43295 -> Adenosine 5-diphosphate + 3'-Phosphoadenylyl sulfate in the chloroplast. ATP:adenylylsulfate 3'-phosphotransferase (EC 2.7.1.25), encoded by At2g14750. Imported from aragem model, gpr from Uniprot
- Adenosine 5-triphosphate + 3 H+, proton + Adenosine 5-phosphosulfate + 0.17765 prot_O49196 -> Adenosine 5-diphosphate + 3'-Phosphoadenylyl sulfate in the chloroplast. ATP:adenylylsulfate 3'-phosphotransferase (EC 2.7.1.25), encoded by At4g39940. Imported from aragem model, gpr from Uniprot
- Adenosine 5-triphosphate + 3 H+, proton + Adenosine 5-phosphosulfate + 0.18925 prot_Q84JF0 -> Adenosine 5-diphosphate + 3'-Phosphoadenylyl sulfate in the chloroplast. ATP:adenylylsulfate 3'-phosphotransferase (EC 2.7.1.25), encoded by At5g67520. Imported from aragem model, gpr from Uniprot
- Adenosine 5-triphosphate + H+, proton + Sulfate + 5.74065 prot_G01069 -> Diphosphate, Pyrophosphate + Adenosine 5-phosphosulfate in the chloroplast. ATP sulfurylase (EC 2.7.7.4), encoded by ATKyr_1_4G21940.
- Adenosine 5-triphosphate + H+, proton + Sulfate + 5.76619 prot_G01330 -> Diphosphate, Pyrophosphate + Adenosine 5-phosphosulfate in the chloroplast. ATP sulfurylase (EC 2.7.7.4), encoded by ATKyr_1_5G43000.
- 7 H+, proton + Sulfite + 6 Reduced ferredoxin + 1.84182 prot_G01361 -> 3 H2O, water + 6 Oxidized ferredoxin + Hydrosulfide in the chloroplast. SO3 reductase (EC 1.8.7.1), encoded by ATKyr_1_5G13370.

Genes: ATKyr_1_3G32100, ATKyr_1_4G21940, ATKyr_1_5G43000, At2g14750, At4g39940, At5g67520, ATKyr_1_5G13370

Subsystem: MetaCyc:assimilatory sulfate reduction IV